A KEGG organism pathway
Organism: Aquisphaera giovannonii (Prokaryotes > Bacteria > Planctomycetota > Aquisphaera) (part 2 of 2)
The steps and any description are KEGG's general ones. This genome's genes are matched to them by orthology.

[Reaction sequence 14]
(4) (S)-Dihydroorotate => Orotate. (S)-Dihydroorotate + Fumarate <=> Orotate + Succinate (R01867, EC 1.3.98.1). Catalysed by dihydroorotate dehydrogenase (fumarate): preA (OJF2_24280). Alternatively: (S)-Dihydroorotate + NAD+ <=> Orotate + H+ + NADH (R01869, EC 1.3.1.14). Catalysed by dihydroorotate dehydrogenase electron transfer subunit: pyrK_1 (OJF2_33390); dihydroorotate dehydrogenase (NAD+) catalytic subunit: pyrD (OJF2_16600).
(5) Orotate + 5-Phospho-alpha-D-ribose 1-diphosphate => Orotidine 5'-phosphate. Orotidine 5'-phosphate + Diphosphate <=> Orotate + 5-Phospho-alpha-D-ribose 1-diphosphate (R01870, EC 2.4.2.10). Catalysed by orotate phosphoribosyltransferase: pyrE (OJF2_26630).
(6) Orotidine 5'-phosphate => UMP. Orotidine 5'-phosphate <=> UMP + CO2 (R00965, EC 4.1.1.23). Catalysed by orotidine-5'-phosphate decarboxylase: OJF2_25940.

[Reaction sequence 15 (genes listed for only part of it)]
(1) Sulfur-carrier protein => Adenylyl-[sulfur-carrier protein]. Reaction R07459. No gene is listed for this step.
(2) Adenylyl-[sulfur-carrier protein] => Thiocarboxy-[sulfur-carrier protein]. Reaction R07461. No gene is listed for this step.
(3) New starting compound: L-Tyrosine => Iminoglycine. L-Tyrosine + S-Adenosyl-L-methionine + Reduced acceptor <=> Iminoglycine + 4-Cresol + 5'-Deoxyadenosine + L-Methionine + Acceptor (R10246, EC 4.1.99.19). Catalysed by 2-iminoacetate synthase: thiH (OJF2_28580).
(4) 1-Deoxy-D-xylulose 5-phosphate + Iminoglycine + Thiocarboxy-[sulfur-carrier protein] => 2-[(2R,5Z)-2-Carboxy-4-methylthiazol-5(2H)-ylidene]ethyl phosphate. 1-Deoxy-D-xylulose 5-phosphate + Iminoglycine + Thiocarboxy-[sulfur-carrier protein] <=> 2-[(2R,5Z)-2-Carboxy-4-methylthiazol-5(2H)-ylidene]ethyl phosphate + Sulfur-carrier protein + 2 H2O (R10247, EC 2.8.1.10). Catalysed by thiazole synthase: thiG (OJF2_55290).
(5) 2-[(2R,5Z)-2-Carboxy-4-methylthiazol-5(2H)-ylidene]ethyl phosphate => 2-(2-Carboxy-4-methylthiazol-5-yl)ethyl phosphate. Reaction R09977. No gene is listed for this step.
(6) New starting compound: Aminoimidazole ribotide => 4-Amino-2-methyl-5-(phosphooxymethyl)pyrimidine. Aminoimidazole ribotide + S-Adenosyl-L-methionine <=> 4-Amino-2-methyl-5-(phosphooxymethyl)pyrimidine + 5'-Deoxyadenosine + L-Methionine + Formate + CO (R03472, EC 4.1.99.17). Catalysed by phosphomethylpyrimidine synthase: thiC (OJF2_21300).
(7) 4-Amino-2-methyl-5-(phosphooxymethyl)pyrimidine => 4-Amino-5-hydroxymethyl-2-methylpyrimidine diphosphate. Reaction R04509. No gene is listed for this step.
(8) 4-Amino-5-hydroxymethyl-2-methylpyrimidine diphosphate + 2-(2-Carboxy-4-methylthiazol-5-yl)ethyl phosphate => Thiamin monophosphate. 4-Amino-5-hydroxymethyl-2-methylpyrimidine diphosphate + 2-(2-Carboxy-4-methylthiazol-5-yl)ethyl phosphate <=> Thiamin monophosphate + Diphosphate + CO2 (R10712, EC 2.5.1.3). Catalysed by thiamine-phosphate pyrophosphorylase: thiE (OJF2_58000).
(9) Thiamin monophosphate => Thiamin diphosphate. ATP + Thiamin monophosphate <=> ADP + Thiamin diphosphate (R00617, EC 2.7.4.16). Catalysed by thiamine-monophosphate kinase: thiL (OJF2_55860).

[Reaction sequence 16 (genes listed for only part of it)]
(1) L-Tryptophan => L-Formylkynurenine. Reaction R00678. No gene is listed for this step.
(2) L-Formylkynurenine => L-Kynurenine. L-Formylkynurenine + H2O <=> Formate + L-Kynurenine (R01959, EC 3.5.1.9). Catalysed by arylformamidase: kynB (OJF2_59930).
(3) L-Kynurenine => 3-Hydroxy-L-kynurenine. Reaction R01960. No gene is listed for this step.
(4) 3-Hydroxy-L-kynurenine => 3-Hydroxyanthranilate. 3-Hydroxy-L-kynurenine + H2O <=> 3-Hydroxyanthranilate + L-Alanine (R02668, EC 3.7.1.3). Catalysed by kynureninase: kynU (OJF2_59940).
(5) 3-Hydroxyanthranilate => 2-Amino-3-carboxymuconate semialdehyde. Reaction R02665. No gene is listed for this step.
(6) 2-Amino-3-carboxymuconate semialdehyde => Quinolinate. Quinolinate + H2O <=> 2-Amino-3-carboxymuconate semialdehyde (R04293). Non-enzymatic.
(7) Quinolinate => Nicotinate D-ribonucleotide. Reaction R03348 (nadC), as in step 3 of reaction sequence 6.
(8) Nicotinate D-ribonucleotide => Deamino-NAD+. Reaction R03005 (nadD), as in step 4 of reaction sequence 6.
(9) Deamino-NAD+ => NAD+. Reaction R00257 (nadE), as in step 5 of reaction sequence 6.

[Reaction sequence 17 (genes listed for only part of it)]
(1) Chorismate => 3-[(1-Carboxyvinyl)oxy]benzoate. Chorismate <=> 3-[(1-Carboxyvinyl)oxy]benzoate + H2O (R10666, EC 4.2.1.151). Catalysed by chorismate dehydratase: mqnA (OJF2_18030).
(2) 3-[(1-Carboxyvinyl)oxy]benzoate => 6-Amino-6-deoxyfutalosine. S-Adenosyl-L-methionine + 3-[(1-Carboxyvinyl)oxy]benzoate + H2O <=> 6-Amino-6-deoxyfutalosine + L-Methionine + HCO3- (R10667, EC 2.5.1.120). Catalysed by aminodeoxyfutalosine synthase: mqnE_2 (OJF2_56500).
(3) 6-Amino-6-deoxyfutalosine => Futalosine. 6-Amino-6-deoxyfutalosine + H2O <=> Futalosine + Ammonia (R10695, EC 3.5.4.40). Catalysed by aminodeoxyfutalosine deaminase: OJF2_17990.
(4) Futalosine => Dehypoxanthine futalosine. Reaction R08587. No gene is listed for this step.
(5) Dehypoxanthine futalosine => Cyclic dehypoxanthine futalosine. Dehypoxanthine futalosine + S-Adenosyl-L-methionine <=> Cyclic dehypoxanthine futalosine + 5'-Deoxyadenosine + L-Methionine (R08588, EC 1.21.98.1). Catalysed by cyclic dehypoxanthinyl futalosine synthase: mqnE_1 (OJF2_18020).
(6) Cyclic dehypoxanthine futalosine => 1,4-Dihydroxy-6-naphthoate. Cyclic dehypoxanthine futalosine <=> 1,4-Dihydroxy-6-naphthoate + Glycerone (R08589, EC 4.1.99.29). Catalysed by 5,8-dihydroxy-2-naphthoate synthase: mqnD (OJF2_49940).

[Reaction sequence 18 (genes listed for only part of it)]
(1) D-Glucose 1-phosphate => UDP-glucose. UTP + D-Glucose 1-phosphate <=> Diphosphate + UDP-glucose (R00289, EC 2.7.7.9). Catalysed by UTP--glucose-1-phosphate uridylyltransferase: gtaB (OJF2_56960).
(2) UDP-glucose => UDP-glucuronate. UDP-glucose + H2O + 2 NAD+ <=> UDP-glucuronate + 2 NADH + 2 H+ (R00286, EC 1.1.1.22). Catalysed by UDPglucose 6-dehydrogenase: tuaD_1 (OJF2_02600), tuaD_2 (OJF2_27540).
(3) UDP-glucuronate => beta-D-Glucuronoside. Reaction R01383. No gene is listed for this step.
(4) beta-D-Glucuronoside => D-Glucuronate. Reaction R01478. No gene is listed for this step.
(5) D-Glucuronate => L-Gulonate. L-Gulonate + NADP+ <=> D-Glucuronate + NADPH + H+ (R01481, EC 1.1.1.2). Catalysed by alcohol dehydrogenase (NADP+): OJF2_26880.
(6) L-Gulonate => L-Gulono-1,4-lactone. L-Gulono-1,4-lactone + H2O <=> L-Gulonate (R02933, EC 3.1.1.17). Catalysed by gluconolactonase: gnl_1 (OJF2_11740), gnl_2 (OJF2_30920), gnl_3 (OJF2_60650).
(7) L-Gulono-1,4-lactone => Ascorbate. Reaction R03184 then R00647 or R10053. No gene is listed for this step.

[Reaction sequence 19 (genes listed for only part of it)]
(1) D-Glyceraldehyde 3-phosphate => (5-Formylfuran-3-yl)methyl phosphate. (5-Formylfuran-3-yl)methyl phosphate + Orthophosphate + 2 H2O <=> 2 D-Glyceraldehyde 3-phosphate (R10935, EC 4.2.3.153). Catalysed by (5-formylfuran-3-yl)methyl phosphate synthase: OJF2_24720.
(2) (5-Formylfuran-3-yl)methyl phosphate => [5-(Aminomethyl)furan-3-yl]methyl phosphate. Reaction R11038. No gene is listed for this step.
(3) [5-(Aminomethyl)furan-3-yl]methyl phosphate => [5-(Aminomethyl)furan-3-yl]methyl diphosphate. [5-(Aminomethyl)furan-3-yl]methyl phosphate + ATP <=> [5-(Aminomethyl)furan-3-yl]methyl diphosphate + ADP (R11039, EC 2.7.4.31). Catalysed by 5-(aminomethyl)-3-furanmethanol phosphate kinase: OJF2_59360.
(4) New starting compound: L-Tyrosine => Tyramine. Reaction R00736. No gene is listed for this step.
(5) Tyramine => gamma-Glutamyltyramine. ATP + Tyramine + L-Glutamate <=> ADP + Orthophosphate + gamma-Glutamyltyramine (R10902, EC 6.3.4.24). Catalysed by tyramine---L-glutamate ligase: OJF2_59340.
(6) [5-(Aminomethyl)furan-3-yl]methyl diphosphate + gamma-Glutamyltyramine => (4-{4-[2-(gamma-L-Glutamylamino)ethyl]phenoxymethyl}furan-2-yl)methanamine. [5-(Aminomethyl)furan-3-yl]methyl diphosphate + gamma-Glutamyltyramine <=> (4-{4-[2-(gamma-L-Glutamylamino)ethyl]phenoxymethyl}furan-2-yl)methanamine + Diphosphate (R11040, EC 2.5.1.131). Catalysed by (4-(4-[2-(gamma-L-glutamylamino)ethyl]phenoxymethyl)furan-2-yl)methanamine synthase: OJF2_59350.

[Further reactions]
Cobyrinate => Cob(II)yrinate a,c diamide. Cobyrinate + 2 L-Glutamine + 2 ATP + 2 H2O <=> Cob(II)yrinate a,c diamide + 2 L-Glutamate + 2 ADP + 2 Orthophosphate (R05815, EC 6.3.5.11). Catalysed by cobyrinic acid a,c-diamide synthase: cobB_2 (OJF2_46600).
(1R,6R)-6-Hydroxy-2-succinylcyclohexa-2,4-diene-1-carboxylate => 2-Succinylbenzoate. 2-Succinylbenzoate + H2O <=> (1R,6R)-6-Hydroxy-2-succinylcyclohexa-2,4-diene-1-carboxylate (R04031, EC 4.2.1.113). Catalysed by o-succinylbenzoate synthase: menC_1 (OJF2_21470), menC_2 (OJF2_23270).
Hydrogenobyrinate => Hydrogenobyrinate a,c diamide. Hydrogenobyrinate + 2 L-Glutamine + 2 ATP + 2 H2O <=> Hydrogenobyrinate a,c diamide + 2 Orthophosphate + 2 L-Glutamate + 2 ADP (R05224, EC 6.3.5.9). Catalysed by cobyrinic acid a,c-diamide synthase: cobB_2.
Demethylmenaquinol => Menaquinol. Demethylmenaquinol + S-Adenosyl-L-methionine <=> Menaquinol + S-Adenosyl-L-homocysteine (R09736, EC 2.1.1.163). Catalysed by demethylmenaquinone methyltransferase / 2-methoxy-6-polyprenyl-1,4-benzoquinol methylase: ubiE_7 (OJF2_56460).
4-Hydroxybenzoate + all-trans-Polyprenyl diphosphate => 4-Hydroxy-3-polyprenylbenzoate. all-trans-Polyprenyl diphosphate + 4-Hydroxybenzoate <=> 4-Hydroxy-3-polyprenylbenzoate + Diphosphate (R05000, EC 2.5.1.39). Catalysed by 4-hydroxybenzoate polyprenyltransferase: ubiA (OJF2_56490).
4-Hydroxy-3-polyprenylbenzoate => 2-Polyprenylphenol. 2-Polyprenylphenol + CO2 <=> 4-Hydroxy-3-polyprenylbenzoate (R04985, EC 4.1.1.98). Catalysed by 4-hydroxy-3-polyprenylbenzoate decarboxylase: OJF2_60540; flavin prenyltransferase: ubiX (OJF2_55100).
2-Methoxy-6-all-trans-polyprenyl-1,4-benzoquinol => 5-Methoxy-2-methyl-3-(all-trans-polyprenyl)benzene-1,4-diol. S-Adenosyl-L-methionine + 2-Methoxy-6-all-trans-polyprenyl-1,4-benzoquinol <=> S-Adenosyl-L-homocysteine + 5-Methoxy-2-methyl-3-(all-trans-polyprenyl)benzene-1,4-diol (R09737, EC 2.1.1.201). Catalysed by demethylmenaquinone methyltransferase / 2-methoxy-6-polyprenyl-1,4-benzoquinol methylase: ubiE_7.
Cob(II)yrinate a,c diamide => Adenosyl cobyrinate a,c diamide. 2 ATP + 2 Cob(II)yrinate a,c diamide + [Reduced NADPH---hemoprotein reductase] <=> 2 Triphosphate + 2 Adenosyl cobyrinate a,c diamide + [Oxidized NADPH---hemoprotein reductase] (R12184, EC 2.5.1.17). Catalysed by cob(I)alamin adenosyltransferase: yvqK (OJF2_61360).
Glycine => Iminoglycine. Glycine + Oxygen <=> Iminoglycine + Hydrogen peroxide (R07463, EC 1.4.3.19). Catalysed by glycine oxidase: hcnC (OJF2_13640).
D-Fructose 6-phosphate => D-Mannose 6-phosphate. D-Mannose 6-phosphate <=> D-Fructose 6-phosphate (R00772, EC 5.3.1.8). Catalysed by mannose-6-phosphate isomerase: gmuF (OJF2_18400).
6-(Hydroxymethyl)-7,8-dihydropterin => Dihydropteroate. 6-(Hydroxymethyl)-7,8-dihydropterin + 4-Aminobenzoate <=> Dihydropteroate + H2O (R03066, EC 2.5.1.15). Catalysed by dihydropteroate synthase: folP (OJF2_26310).
6-Hydroxymethyl-7,8-dihydropterin diphosphate => Dihydropteroate. 6-Hydroxymethyl-7,8-dihydropterin diphosphate + 4-Aminobenzoate <=> Diphosphate + Dihydropteroate (R03067, EC 2.5.1.15). Catalysed by dihydropteroate synthase: folP.
Dihydropteroate => Dihydrofolate. ATP + Dihydropteroate + L-Glutamate <=> ADP + Orthophosphate + Dihydrofolate (R02237, EC 6.3.2.12, 6.3.2.17). Catalysed by dihydrofolate synthase / folylpolyglutamate synthase: OJF2_63750.
Dihydrofolate <=> Tetrahydrofolate. Tetrahydrofolate + NAD+ <=> Dihydrofolate + NADH + H+ (R00936, EC 1.5.1.3). Catalysed by dihydrofolate reductase: dfrA (OJF2_18330).
Dihydrofolate <=> Tetrahydrofolate. Tetrahydrofolate + NADP+ <=> Dihydrofolate + NADPH + H+ (R00939, EC 1.5.1.3). Catalysed by dihydrofolate reductase: dfrA.
3-Amino-2-oxopropyl phosphate => Pyridoxine phosphate. 3-Amino-2-oxopropyl phosphate + 1-Deoxy-D-xylulose 5-phosphate <=> Pyridoxine phosphate + Orthophosphate + 2 H2O (R05838, EC 2.6.99.2). Catalysed by pyridoxine 5-phosphate synthase: pdxJ (OJF2_65640).
Pyridoxine phosphate => Pyridoxal phosphate. Pyridoxine phosphate + Oxygen <=> Hydrogen peroxide + Pyridoxal phosphate (R00278, EC 1.4.3.5). Catalysed by pyridoxamine 5'-phosphate oxidase: pdxH (OJF2_20980), OJF2_29070.
Thiamin monophosphate => Thiamine. Thiamin monophosphate + H2O <=> Thiamine + Orthophosphate (R02135, EC 3.1.3.1). Catalysed by alkaline phosphatase: phoA (OJF2_04570).
Pimeloyl-[acyl-carrier protein] => 8-Amino-7-oxononanoate. Pimeloyl-[acyl-carrier protein] + L-Alanine <=> 8-Amino-7-oxononanoate + Acyl-carrier protein + CO2 (R10124, EC 2.3.1.47). Catalysed by 8-amino-7-oxononanoate synthase: bioF (OJF2_47360).
Pimeloyl-CoA => 8-Amino-7-oxononanoate. Pimeloyl-CoA + L-Alanine <=> 8-Amino-7-oxononanoate + CoA + CO2 (R03210, EC 2.3.1.47). Catalysed by 8-amino-7-oxononanoate synthase: bioF.
(2R)-O-Phospho-3-sulfolactate => (2R)-3-Sulfolactate. (2R)-O-Phospho-3-sulfolactate + H2O <=> (2R)-3-Sulfolactate + Orthophosphate (R05789, EC 3.1.3.71). Catalysed by 2-phosphosulfolactate phosphatase: comB (OJF2_30810).
3-Aminopropanal => beta-Alanine. 3-Aminopropanal + NAD+ + H2O <=> beta-Alanine + NADH + H+ (R00904, EC 1.2.1.3). Catalysed by aldehyde dehydrogenase (NAD+): betB (OJF2_56630).
Fe-coproporphyrin III => Heme. Fe-coproporphyrin III + 2 S-Adenosyl-L-methionine <=> Heme + 2 CO2 + 2 5'-Deoxyadenosine + 2 L-Methionine (R12002, EC 1.3.98.6). Catalysed by AdoMet-dependent heme synthase: albA_1 (OJF2_18310).
7,8-Dihydroneopterin 3'-triphosphate => 7,8-Dihydroneopterin. 7,8-Dihydroneopterin 3'-triphosphate + 3 H2O <=> 7,8-Dihydroneopterin + 3 Orthophosphate (R04620, EC 3.1.3.1). Catalysed by alkaline phosphatase: phoA; alkaline phosphatase D: phoD (OJF2_76600).
Chorismate => 4-Amino-4-deoxychorismate. Chorismate + L-Glutamine <=> 4-Amino-4-deoxychorismate + L-Glutamate (R01716, EC 2.6.1.85). Catalysed by para-aminobenzoate synthetase component II: pabA (OJF2_67970); para-aminobenzoate synthetase component I: pabB (OJF2_11100).
Phylloquinone => Phylloquinol. Phylloquinone + NADH + H+ <=> Phylloquinol + NAD+ (R03816, EC 1.6.5.2). Catalysed by NAD(P)H dehydrogenase (quinone): pnpB (OJF2_63070); NAD(P)H dehydrogenase (quinone): qorB (OJF2_71930).
Heme => Heme O. Heme + H2O + trans,trans-Farnesyl diphosphate <=> Heme O + Diphosphate (R07411, EC 2.5.1.141). Catalysed by heme o synthase: cyoE (OJF2_26000).
Heme O => Heme A. Heme O + H2O + 2 Acceptor <=> Heme A + 2 Reduced acceptor (R07412, EC 1.17.99.9). Catalysed by heme a synthase: OJF2_26010.
GTP => 7,8-Dihydroneopterin 3'-triphosphate. GTP + H2O <=> 7,8-Dihydroneopterin 3'-triphosphate + Formate (R00424, EC 3.5.4.16). Catalysed by GTP cyclohydrolase IA: folE (OJF2_43330).
7,8-Dihydroneopterin 3'-triphosphate => 6-Pyruvoyltetrahydropterin. 7,8-Dihydroneopterin 3'-triphosphate <=> 6-Pyruvoyltetrahydropterin + Triphosphate (R04286, EC 4.2.3.12). Catalysed by 6-pyruvoyltetrahydropterin/6-carboxytetrahydropterin synthase: queD (OJF2_17840), OJF2_59310.
4-Methyl-5-(2-phosphooxyethyl)thiazole + 4-Amino-5-hydroxymethyl-2-methylpyrimidine diphosphate => Thiamin monophosphate. 4-Amino-5-hydroxymethyl-2-methylpyrimidine diphosphate + 4-Methyl-5-(2-phosphooxyethyl)thiazole <=> Diphosphate + Thiamin monophosphate (R03223, EC 2.5.1.3). Catalysed by thiamine-phosphate pyrophosphorylase: thiE.
Menaquinone => Menaquinol. Menaquinone + H+ + NADH <=> Menaquinol + NAD+ (R02964, EC 1.6.5.2). Catalysed by NAD(P)H dehydrogenase (quinone): pnpB; NAD(P)H dehydrogenase (quinone): qorB.
NAD+ => NADP+. ATP + NAD+ <=> ADP + NADP+ (R00104, EC 2.7.1.23). Catalysed by NAD+ kinase: ppnK_1 (OJF2_62920).
Dihydrofolate <=> Folate. Dihydrofolate + NAD+ <=> Folate + NADH + H+ (R02235, EC 1.5.1.3). Catalysed by dihydrofolate reductase: dfrA.
Folate => Tetrahydrofolate. Tetrahydrofolate + 2 NAD+ <=> Folate + 2 NADH + 2 H+ (R00937, EC 1.5.1.3). Catalysed by dihydrofolate reductase: dfrA.
Tetrahydrofolate <=> THF-L-glutamate. ATP + Tetrahydrofolate + L-Glutamate <=> ADP + Orthophosphate + THF-L-glutamate (R00942, EC 6.3.2.17). Catalysed by dihydrofolate synthase / folylpolyglutamate synthase: OJF2_63750.
Folate => Tetrahydrofolate. Tetrahydrofolate + 2 NADP+ <=> Folate + 2 NADPH + 2 H+ (R00940, EC 1.5.1.3). Catalysed by dihydrofolate reductase: dfrA.
Dihydrofolate <=> Folate. Dihydrofolate + NADP+ <=> Folate + NADPH + H+ (R02236, EC 1.5.1.3). Catalysed by dihydrofolate reductase: dfrA.
UDP-glucuronate <=> UDP-D-galacturonate (R01385, EC 5.1.3.6). Catalysed by UDP-glucuronate 4-epimerase: OJF2_59890.
Enzyme N6-(dihydrolipoyl)lysine <=> Enzyme N6-(lipoyl)lysine. Enzyme N6-(dihydrolipoyl)lysine + NAD+ <=> Enzyme N6-(lipoyl)lysine + NADH + H+ (R07618, EC 1.8.1.4). Catalysed by dihydrolipoyl dehydrogenase: lpd3_1 (OJF2_48510), lpd3_2 (OJF2_52330).
L-Methionine => S-Adenosyl-L-methionine. Orthophosphate + Diphosphate + S-Adenosyl-L-methionine <=> ATP + L-Methionine + H2O (R00177, EC 2.5.1.6). Catalysed by S-adenosylmethionine synthetase: metK (OJF2_16800).
Nicotinamide => Nicotinate. Nicotinamide + H2O <=> Nicotinate + Ammonia (R01268, EC 3.5.1.19). Catalysed by nicotinamidase/pyrazinamidase: OJF2_70280.
Nicotinate => Nicotinate D-ribonucleotide. Nicotinate D-ribonucleotide + Diphosphate + ADP + Orthophosphate <=> Nicotinate + 5-Phospho-alpha-D-ribose 1-diphosphate + ATP + H2O + H+ (R01724, EC 6.3.4.21). Catalysed by nicotinate phosphoribosyltransferase: pncB2 (OJF2_12690).
Cob(I)alamin => Cobamide coenzyme. ATP + Cob(I)alamin <=> Triphosphate + Cobamide coenzyme (R01492, EC 2.5.1.17). Catalysed by cob(I)alamin adenosyltransferase: yvqK.
5,6,7,8-Tetrahydromethanopterin => Tetrahydrosarcinapterin. ATP + 5,6,7,8-Tetrahydromethanopterin + L-Glutamate <=> ADP + Orthophosphate + Tetrahydrosarcinapterin (R09594, EC 6.3.2.33). Catalysed by tetrahydromethanopterin:alpha-L-glutamate ligase: lysX (OJF2_59290).
L-Cysteine => [Enzyme]-S-sulfanylcysteine. [Enzyme]-cysteine + L-Cysteine <=> [Enzyme]-S-sulfanylcysteine + L-Alanine (R07460, EC 2.8.1.7). Catalysed by cysteine desulfurase: nifS (OJF2_00920), iscS (OJF2_52590).
Octanoic acid => [Lipoyl-carrier protein E2]-N6-octanoyl-L-lysine. ATP + Octanoic acid + Lipoyl-carrier protein E2 <=> [Lipoyl-carrier protein E2]-N6-octanoyl-L-lysine + AMP + Diphosphate (R12429, EC 6.3.1.20). Catalysed by lipoate---protein ligase: lplA (OJF2_48540).
7,8-Dihydrobiopterin => Tetrahydrobiopterin. Tetrahydrobiopterin + NADP+ <=> 7,8-Dihydrobiopterin + NADPH + H+ (R11765, EC 1.5.1.3). Catalysed by dihydrofolate reductase: dfrA.
THF-polyglutamate <=> THF-polyglutamate. ATP + THF-polyglutamate(n) + L-Glutamate <=> ADP + Orthophosphate + THF-polyglutamate(n+1) (R04241, EC 6.3.2.17). Catalysed by dihydrofolate synthase / folylpolyglutamate synthase: OJF2_63750.

[Other genes on the map]
folK (OJF2_15260): 2-amino-4-hydroxy-6-hydroxymethyldihydropteridine pyrophosphokinase [K00950; EC 2.7.6.3]

The pathway described above: Biosynthesis of cofactors - Aquisphaera giovannonii
KEGG pathway agv01240

[Modules complete in this genome]
Riboflavin biosynthesis, plants and bacteria, GTP => riboflavin/FMN/FAD (M00125)
Adenine ribonucleotide biosynthesis, IMP => ADP,ATP (M00049)
Pyrimidine ribonucleotide biosynthesis, UMP => UDP/UTP,CDP/CTP (M00052)
C1-unit interconversion, prokaryotes (M00140)
NAD biosynthesis, aspartate => quinolinate => NAD (M00115)
Pantothenate biosynthesis, valine/L-aspartate => pantothenate (M00119)
Coenzyme A biosynthesis, pantothenate => CoA (M00120)
Heme biosynthesis, plants and bacteria, glutamate => heme (M00121)
Siroheme biosynthesis, glutamyl-tRNA => siroheme (M00846)
Lipoic acid biosynthesis, plants and bacteria, octanoyl-ACP => dihydrolipoyl-E2/H (M00881)
Molybdenum cofactor biosynthesis, GTP => molybdenum cofactor (M00880)
Heme biosynthesis, bacteria, glutamyl-tRNA => coproporphyrin III => heme (M00926)
